Cardiolipin Biosynthesis CL(14:0/16:1(9Z)/18:1(11Z)/18:1(11Z)) (SMP0008334, PW009192)

Organism: Saccharomyces cerevisiae
Category: Metabolite Pathway / Metabolic

Description:
The biosynthesis of cardiolipin (CL) begins in the endoplasmic reticulum. Glycerone phosphate interacts with an NADPH resulting in the release of NADP and glycerol 3-phosphate. Glycerol 3-phosphate reacts with glycerol-3-phosphate O-acyltransferase resulting in the release of 1-acyl-sn-glycerol 3-phosphate (lysophosphatidic acid or LysoPA). The resulting compound reacts with an acyl-CoA via lysophosphatidate acyltransferase, resulting in the release of a phosphatidic acid (PA or 1,2-diacyl-sn-glycerol 3-phosphate). Phosphatidic acid is transported to the mitochondrial outer membrane. Once in, it gets transported into the mitochondrial inner membrane. The phosphatidic acid reacts with cytidine triphosphate through a phosphatidate cytidyltransferase resulting in the release of a CDP-diacylglycerol (CDP-DG). The resulting compound reacts with a glycerol 3-phosphate through a CDP-diacylglycerol-glycerol-3-phosphate 3-phosphatidyltransferase resulting in the release of cytidine monophosphate and phosphatidylglycerophosphate (PGP). PGP reacts with phosphatidylglycerophosphatase GEP4 resulting in the release of phosphatidylglycerol (PG). PG reacts with a CDP-DG through a cardiolipin synthase resulting in the release of CL and cytidine monophosphate. Cardiolipin remodelling begins with the removal of an acyl chain to form 1-monolysocardiolipin (1-MLCL) via the lipase Cld1p. This is followed by the enzyme Taz1p transferring an acyl chain from a phospholipid (e.g. phosphatidylcholine) to reform cardiolipin.

Reactions and transport:
1. Hydrogen Ion + Glycerone phosphate + NADPH => NADP + Glycerol 3-phosphate
2. (2E)-Hexadecenoyl-CoA + Glycerol 3-phosphate => Coenzyme A + 1-palmitoylglycerol 3-phosphate; enzyme: Glycerol-3-phosphate O-acyltransferase (GPT2, SCT1)
3. Palmityl-CoA + 1-palmitoylglycerol 3-phosphate => Coenzyme A + PA(14:0/16:1(9Z)); enzyme: oleoyl-CoA: lysophosphatidate acyltransferase (LOA1, ALE1, TGL4, SLC1, TGL5)
4. Transport: PA(14:0/16:1(9Z)) [Mitochondrial Outer Membrane] => PA(14:0/16:1(9Z)) [Inner Membrane]; transporter: Ups1/Mdm35p heterodimer (UPS1, MDM35)
5. Transport: PA(14:0/16:1(9Z)) [Endoplasmic Reticulum] => PA(14:0/16:1(9Z)) [Mitochondrial Outer Membrane]; transporter: ERMES COMPLEX (MMM1, MDM12, MDM10, MDM34)
6. Cytidine triphosphate + Hydrogen Ion + PA(14:0/16:1(9Z)) => CDP-DG(14:0/16:1(9Z)) + Pyrophosphate; enzyme: Phosphatidate cytidylyltransferase (CDS1, TAM41); EC 2.7.7.41
7. CDP-DG(14:0/16:1(9Z)) + Glycerol 3-phosphate => Cytidine monophosphate + PGP(14:0/16:1(9Z)) + Hydrogen Ion; enzyme: CDP-diacylglycerol--glycerol-3-phosphate 3-phosphatidyltransferase (PGS1); EC 2.7.8.5
8. Water + PGP(14:0/16:1(9Z)) => PG(14:0/16:1(9Z)) + Phosphate; enzyme: Phosphatidylglycerophosphatase GEP4, mitochondrial (GEP4); EC 3.1.3.27
9. PG(14:0/16:1(9Z)) + CDP-DG(18:1(11Z)/18:1(11Z)) => Cytidine monophosphate + Hydrogen Ion + CL(14:0/16:1(9Z)/18:1(11Z)/18:1(11Z)); enzyme: Cardiolipin synthase (CMP-forming) (CRD1); EC 2.7.8.41
10. CL(14:0/16:1(9Z)/18:1(11Z)/18:1(11Z)) => CL(14:0/16:1(9Z)/18:1(11Z)/18:1(11Z)) (the change is not specified)
11. CL(14:0/16:1(9Z)/18:1(11Z)/18:1(11Z)) => 1-MLCL(0:0/16:0/16:0/16:0); enzyme: lipase Cldp1 (CENPK1137D_3078)
12. 1-MLCL(0:0/16:0/16:0/16:0) => 2-MLCL(16:0/16:0/16:0/0:0)
13. 2-MLCL(16:0/16:0/16:0/0:0) => 2-MLCL(16:0/16:0/16:0/0:0) (the change is not specified)
14. 2-MLCL(16:0/16:0/16:0/0:0) => CL(14:0/16:1(9Z)/18:1(11Z)/18:1(11Z)); enzyme: transacylase Taz1p (CENPK1137D_1833)

Proteins:
Glycerol-3-phosphate O-acyltransferase 2 (GPT2, P36148); Glycerol-3-phosphate O-acyltransferase 1 (SCT1, P32784); acyl-CoA:lyso-phospholipid acyltransferase (ALE1, Q08548); Probable 1-acyl-sn-glycerol-3-phosphate acyltransferase (SLC1, P33333); Lipase 4 (TGL4, P36165); Lysophosphatidic acid:oleoyl-CoA acyltransferase 1 (LOA1, Q06508); Lipase 5 (TGL5, Q12043); CDP-diacylglycerol--glycerol-3-phosphate 3-phosphatidyltransferase (PGS1, P25578); Phosphatidate cytidylyltransferase, mitochondrial (TAM41, P53230); Phosphatidylglycerophosphatase GEP4, mitochondrial (GEP4, P38812); Protein UPS1, mitochondrial (UPS1, Q05776); Mitochondrial distribution and morphology protein 34 (MDM34, P53083); Phosphatidate cytidylyltransferase (CDS1, P38221); Mitochondrial distribution and morphology protein 35 (MDM35, O60200); Maintenance of mitochondrial morphology protein 1 (MMM1, P41800); Mitochondrial distribution and morphology protein 10 (MDM10, P18409); Mitochondrial distribution and morphology protein 12 (MDM12, Q92328); Cardiolipin synthase (CMP-forming) (CRD1, Q07560); lipase Cldp1 (CENPK1137D_3078, N1P9W4); transacylase Taz1p (CENPK1137D_1833, N1NWI7)

Metabolites:
(2E)-Hexadecenoyl-CoA; 1-MLCL(0:0/16:0/16:0/16:0); 1-palmitoylglycerol 3-phosphate; 2-MLCL(16:0/16:0/16:0/0:0); CDP-DG(14:0/16:1(9Z)); CDP-DG(18:1(11Z)/18:1(11Z)); CL(14:0/16:1(9Z)/18:1(11Z)/18:1(11Z)); Coenzyme A; Cytidine monophosphate; Cytidine triphosphate; Glycerol 3-phosphate; Glycerone phosphate; Hydrogen Ion; NADP; NADPH; PA(14:0/16:1(9Z)); PG(14:0/16:1(9Z)); PGP(14:0/16:1(9Z)); Palmityl-CoA; Phosphate; Pyrophosphate; Water

References:
PMID 8196651, PMID 7961476, PMID 15210723, PMID 7476212, PMID 8789261, PMID 9169874, PMID 11544256, PMID 8196765, PMID 24374639, PMID 7608137, PMID 1332308, PMID 8972579, PMID 8203164